Reactions with no subsystem in Clostridium sp ATCC 29733
Subsystem of AGORA2 Clostridium sp ATCC 29733, a genome-scale metabolic model of Clostridium sp ATCC 29733, version 2.01. It holds 6 reactions and 2 genes.

- ADP [cytosol] + 4 H+ [extracellular space] + phosphate [cytosol] => ATP [cytosol] + H2O [cytosol] + 3 H+ [cytosol]. ATP synthase (four protons for one ATP) (EC 3.6.3.14), no gene assigned.
- 2 H+ [cytosol] + 0.5 O2 [cytosol] + Ubiquinol-8 [cytosol] => H2O [cytosol] + 2 H+ [extracellular space] + Ubiquinone-8 [cytosol]. cytochrome oxidase bd (ubiquinol-8: 2 protons) (EC 1.10.3.14), encoded by HMPREF0262_RS14385.
- 2-Demethylmenaquinone 8 [cytosol] + 3.8 H+ [cytosol] + NADH [cytosol] => 2-Demethylmenaquinol 8 [cytosol] + 2.8 H+ [extracellular space] + NAD+ [cytosol]. NADH dehydrogenase (demethylmenaquinone-8 & 2.8 protons) (EC 1.6.5.3), no gene assigned.
- ATP + Diphosphate => ADP + triphosphate(5-) in the cytosol. polyphosphate kinase, encoded by HMPREF0262_RS03455.
- ATP + phosphate <=> ADP + Diphosphate in the cytosol. polyphosphate kinase, encoded by HMPREF0262_RS03455.
- 0.0071953 10-Formyltetrahydrofolate + 0.0071953 2-Demethylmenaquinone 8 + 0.0071953 5-Methyltetrahydrofolate + 0.0071953 acyl carrier protein + 0.0030956 Peptidoglycan polymer (n subunits) + 0.0071953 Adenosylcobalamin + 0.26756 L-alanine + 0.0071953 S-Adenosyl-L-methionine + 0.1934 L-arginine + 0.14833 L-asparagine + 0.14833 L-aspartate + 41.2914 ATP + 0.0071953 Biotin + 0.0071953 calcium(2+) + 0.0071953 Chloride + 0.025117 cardiolipin (tetraoctadecanoyl, n-C18:0) + 0.0071953 CoA + 0.0071953 Co2+ + 0.026124 CTP + 0.0071953 Cu2+ + 0.056954 L-cysteine + 0.010291 dATP + 0.016579 dCTP + 0.016579 dGTP + DNA replication + 0.010291 dTTP + 0.0071953 FAD + 0.0071953 Fe2+ + 0.0071953 Fe3+ + 0.0071953 FMN + 0.261 L-glutamine + 0.261 L-glutamate + 0.40933 Glycine + 0.0030956 glycerol teichoic acid (n=45), linked, unsubstituted + 0.0030956 glycerol teichoic acid (n=45), linked, D-ala substituted + 0.0030956 glycerol teichoic acid (n=45), linked, glucose substituted + 0.0071953 Reduced glutathione + 0.042403 GTP + 41.257 H+ + 0.081948 L-histidine + 0.27043 L-isoleucine + 0.0071953 potassium + 0.34746 L-leucine + 0.3237 L-lysine + 0.1135 L-methionine + 0.0071953 magnesium + 0.0071953 Mn2+ + 0.0071953 Menaquinone 8 + 0.0071953 NAD+ + 0.0071953 NADP+ + 0.025117 phosphatidylethanolamine (dioctadecanoyl, n-C18:0) + 0.025117 Phosphatidylglycerol (dioctadecanoyl, n-C18:0) + 0.17619 L-phenylalanine + 0.0071953 Protoheme + 0.16103 L-proline + Protein biosynthesis + 0.0071953 Putrescine + 0.0071953 Pyridoxal 5-phosphate + 0.0071953 Ubiquinone-8 + 0.0071953 Riboflavin + RNA transcription + 0.21675 L-serine + 0.0071953 Siroheme + 0.0071953 sulfate + 0.0071953 Spermidine + 0.0030956 Stearoyllipoteichoic acid (n=24), linked, unsubstituted + 0.0030956 Stearoyllipoteichoic acid (n=24), linked, N-acetyl-D-glucosamine + 0.0030956 Stearoyllipoteichoic acid (n=24), linked, D-alanine substituted + 0.0030956 Stearoyllipoteichoic acid (n=24), linked, glucose substituted + 0.0030956 minor teichoic acid (acetylgalactosamine glucose phosphate, n=30) + 0.0071953 5,6,7,8-Tetrahydrofolate + 0.0071953 Thiamine diphosphate + 0.18684 L-threonine + 0.054496 L-tryptophan + 0.11104 L-tyrosine + 0.0071953 UDP-N-acetyl-alpha-D-glucosamine(2-) + 0.0030956 Undecaprenyl diphosphate + 0.028225 UTP + 0.30772 L-valine + 0.0071953 Zinc => 0.012382 Peptidoglycan polymer (n-1 subunits) + 41.257 ADP + 0.0071953 apoprotein + Produced biomass + 0.0071953 Cobinamide + 0.0071953 5,6-Dimethylbenzimidazole + 45.354 H2O + 41.2498 phosphate + 0.18489 Diphosphate in the cytosol. bio1, no gene assigned.